Gut microbiome atlas model msp_1049: Cysteine and methionine metabolism
Organism: [Clostridium] sp. CAG:451 (metagenomic species pangenome msp_1049)
13 reactions.
The model file names no subsystems; reactions are grouped by the subsystem or pathway that their identifiers have in BiGG, VMH, KEGG or MetaCyc, so a group may be only a fragment of its pathway.

reaction | equation | compartment | EC | gene rule | PMID
ATP:L-methione S-adenosyltransferase | H2O + ATP + L-Methionine ⇌ Phosphate + PPi + S-Adenosyl-L-methionine | cytosol | 2.5.1.6 | - | -
S-Adenosyl-L-methionine:DNA (cytosine-5-)-methyltransferase | S-Adenosyl-L-methionine + DNA cytosine → S-Adenosyl-homocysteine + H+ + DNA 5-methylcytosine | cytosol | 2.1.1.37 | - | -
S-Adenosyl-L-homocysteine homocysteinylribohydrolase | H2O + S-Adenosyl-homocysteine ⇌ Adenine + S-Ribosylhomocysteine | cytosol | 3.2.2.9 | - | -
Methylthioadenosine methylthioribohydrolase | H2O + 5-Methylthioadenosine ⇌ Adenine + 5-Methylthio-D-ribose | cytosol | 3.2.2.16, 3.2.2.9 | - | -
5'-Methylthioadenosine:orthophosphate | Phosphate + H+ + 5-Methylthioadenosine ⇌ Adenine + methylthioribose-1-phosphate | cytosol | 2.4.2.28 | - | -
L-Cysteine L-homocysteine-lyase (deaminating) | H2O + L-Cysteine → NH3 + Pyruvate + H2S | cytosol | 4.1.99.1, 4.4.1.1, 4.4.1.8 | - | -
L-Cystine Lysteine-lyase (deaminating) | H2O + L-Cystine ⇌ NH3 + Pyruvate + Thiocysteine | cytosol | 4.4.1.1, 4.4.1.8 | - | -
L-Cysteine:oxygen oxidoreductase | O2 + L-Cysteine → H+ + 3-Sulfinoalanine | cytosol | 1.13.11.20 | - | -
Acetyl-CoA:L-homoserine O-acetyltransferase | Acetyl-CoA + L-Homoserine → CoA + O-Acetyl-L-homoserine | cytosol | 2.3.1.31 | - | -
O-Acetyl-L-homoserine succinate-lyase (adding cysteine) | L-Cysteine + O-Acetyl-L-homoserine ⇌ Acetate + Cystathionine | cytosol | 2.5.1.49, 4.2.99.9 | - | -
Succinyl-CoA:L-homoserine O-succinyltransferase | Succinyl-CoA + L-Homoserine → CoA + O-Succinyl-L-homoserine | cytosol | 2.3.1.46 | - | -
3-Mercaptolactate:NAD+ oxidoreductase | NADH + H+ + Mercaptopyruvate → NAD + 3-Mercaptolactate | cytosol | 1.1.1.27 | - | -
L-cysteate bisulfite-lyase (deaminating) | H2O + L-Cysteate → NH3 + Pyruvate + Sulfite | cytosol | 4.4.1.25 | - | -